One subsystem of BiGGr 562_54943, a genome-scale metabolic model of Escherichia coli (genome 562.54943): 14 reactions and 11 genes.
The model file names no subsystems; reactions are grouped by the subsystem or pathway that their identifiers have in BiGG, VMH, KEGG or MetaCyc, so a group may be only a fragment of its pathway.

- CO2 + H2O <-> hydron + hydrogencarbonate in the cytosol. HCO3 equilibration reaction, encoded by PLFGEGPH_00119. Rhea 10748.
- cyanate + 3 hydron + hydrogencarbonate -> 2 CO2 + ammonium in the cytosol. Cyanate aminohydrolase (EC 4.2.1.104), encoded by GAP.
- H2O + 2 hydron + (-)-ureidoglycolate -> CO2 + glyoxylate + 2 ammonium in the cytosol. Ureidoglycolate hydrolase (EC 3.5.1.116, 3.5.3.19), encoded by PLFGEGPH_00400. Rhea 19809.
- ATP(4-) + CO2 + ammonium <-> ADP(3-) + carbamoyl phosphate(2-) + 2 hydron in the cytosol. Carbamate kinase (EC 2.7.2.2), encoded by PLFGEGPH_00415.
- hydron + NADH(2-) + 2 nitric oxide -> H2O + dinitrogen oxide + NAD(1-) in the cytosol. NADH:flavorubredoxin oxidoreductase (EC 1.7.1.14), encoded by PLFGEGPH_02626 and PLFGEGPH_02625. Rhea 29607.
- allantoate + H2O + 2 hydron -> CO2 + ammonium + (S)-2-ureidoglycine zwitterion in the cytosol. Allantoate amidinohydrolase, encoded by PLFGEGPH_00410. Rhea 27485.
- H2O + (S)-2-ureidoglycine zwitterion -> ammonium + (-)-ureidoglycolate in the cytosol. ureidoglycine aminohydrolase, encoded by PLFGEGPH_00409. Rhea 25241.
- 1-(5-hydroxy-2-oxo-2,3-dihydroimidazol-4-yl)urea + H2O -> allantoate + hydron in the cytosol. allantoinase (EC 3.5.2.5), encoded by PLFGEGPH_00406.
- NADPH(4-) + 2 nitric oxide + 2 dioxygen -> hydron + NADP(3-) + 2 nitrate in the cytosol. nitric oxide dioxygenase (EC 1.14.12.17), encoded by PLFGEGPH_02473. Rhea 19465.
- NADH(2-) + 2 nitric oxide + 2 dioxygen -> hydron + NAD(1-) + 2 nitrate in the cytosol. nitric oxide dioxygenase (EC 1.14.12.17), encoded by PLFGEGPH_02473. Rhea 19469.
- dopaminium(1+) + H2O + dioxygen -> 3,4-dihydroxyphenylacetaldehyde + hydrogen peroxide + ammonium in the periplasm. 4-(2-Aminoethyl)-1,2-benzenediol:oxygen oxidoreductase(deaminating)(flavin-containing) (EC 1.4.3.21, 1.4.3.4, 1.4.9.2), encoded by PLFGEGPH_01292. Rhea 27946.
- H2O + dioxygen + tyraminium -> (4-hydroxyphenyl)acetaldehyde + hydrogen peroxide + ammonium in the periplasm. Tyramine:oxygen oxidoreductase(deaminating)(flavin-containing) (periplasm) (EC 1.4.3.21, 1.4.3.22, 1.4.3.4), encoded by PLFGEGPH_01292. Rhea 30591.
- H2O + dioxygen + 2-phenylethanaminium -> hydrogen peroxide + ammonium + phenylacetaldehyde in the periplasm. Phenethylamine oxidase (EC 1.4.3.21, 1.4.3.22, 1.4.3.4), encoded by PLFGEGPH_01292. Rhea 25265.
- oxalurate + phosphate -> carbamoyl phosphate(2-) + oxamate in the cytosol. oxamate transcarbamoylase (EC 2.1.3.5), no gene assigned. Rhea 22984.

Genes: PLFGEGPH_00119, PLFGEGPH_00406, PLFGEGPH_00400, PLFGEGPH_00415, PLFGEGPH_02473, PLFGEGPH_02626, PLFGEGPH_02625, PLFGEGPH_01292, PLFGEGPH_00410, PLFGEGPH_00409, GAP

Subsystem: Nitrogen metabolism